One subsystem of EMBL GEMs Klebsiella oxytoca CAV1374, a genome-scale metabolic model of Klebsiella oxytoca CAV1374: 13 reactions and 20 genes.
The model file names no subsystems; reactions are grouped by the subsystem or pathway that their identifiers have in BiGG, VMH, KEGG or MetaCyc, so a group may be only a fragment of its pathway.

reaction | equation | compartment | EC | gene rule | PMID
D-serine dehydrogenase | NADP+ + D-Serine <-> 2-Aminomalonate semialdehyde + H+ + NADPH | cytosol | - | WP_004851244.1 | -
L-serine dehydrogenase | NADP+ + L-Serine <-> 2-Aminomalonate semialdehyde + H+ + NADPH | cytosol | 1.1.1.276 | WP_004851244.1 | -
Glycerate kinase | ATP + (R)-Glycerate -> D-Glycerate 2-phosphate + ADP + H+ | cytosol | 2.7.1.31 | WP_014226599.1 or WP_047722884.1 | -
Phosphoglycerate dehydrogenase | 3-Phospho-D-glycerate + NAD+ -> 3-Phosphohydroxypyruvate + H+ + NADH | cytosol | 1.1.1.95 | WP_004115297.1 or WP_047723784.1 or WP_047724258.1 | -
Phosphoserine transaminase | 3-Phosphohydroxypyruvate + L-Glutamate -> 2-Oxoglutarate + O-Phospho-L-serine | cytosol | 2.6.1.52 | WP_004849472.1 | -
Phosphoserine phosphatase (L-serine) | H2O + O-Phospho-L-serine -> Phosphate + L-Serine | cytosol | 3.1.3.3 | WP_014227836.1 or WP_029946960.1 | -
Glycine hydroxymethyltransferase, reversible | L-Serine + 5,6,7,8-Tetrahydrofolate <-> Glycine + H2O + 5,10-Methylenetetrahydrofolate | cytosol | 2.1.2.1 | WP_009654385.1 | -
Glycine C-acetyltransferase | Acetyl-CoA + Glycine <-> L-2-Amino-3-oxobutanoate + CoA | cytosol | 2.3.1.37 | WP_014227238.1 | -
L-serine deaminase | L-Serine -> Ammonium + Pyruvate | cytosol | 4.3.1.19 | WP_004097477.1 or WP_004128455.1 or WP_032694112.1 or WP_032751051.1 or (WP_032694112.1 and WP_032751051.1) | -
Phospho-L-serine phosphatase (periplasmic) | H2O + O-Phospho-L-serine -> Phosphate + L-Serine | periplasm | 3.1.3.3 | WP_004097791.1 | -
Sarcosine oxidase | H2O + O2 + Sarcosine -> Formaldehyde + Glycine + Hydrogen peroxide | cytosol | 1.5.3.1 | WP_047724097.1 | -
D-serine deaminase | D-Serine -> Ammonium + Pyruvate | cytosol | 4.3.1.18 | WP_014227321.1 | -
L-threonine dehydrogenase | NAD+ + L-Threonine -> L-2-Amino-3-oxobutanoate + H+ + NADH | cytosol | 1.1.1.103 | WP_032751695.1 or WP_047724044.1 | -

Subsystem: Glycine and Serine Metabolism